Fatty Acid Biosynthesis FASII in an organism or community that the file does not name
Subsystem of MEintmetabat1719Balanced (celawson87/reverseEcology), a genome-scale metabolic model of an organism or community that the file does not name. It holds 27 reactions and 2 genes.

1. 3-Oxooctodecanoyl-ACP:malonyl-[acyl-carrier-protein] C-acyltransferase (decarboxylating) (rxn05460), EC 2.3.1.0
   H+ + hexadecanoyl-acp + Malonyl-acyl-carrierprotein- → ACP + CO2 + 3-Oxooctodecanoyl-ACP  (cytoplasm)
   Genes: kb|g.236100.CDS.1566 and kb|g.236100.CDS.1569

2. acetyl-CoA:[acyl-carrier-protein] S-acetyltransferase (rxn05349), EC 2.3.1.179, 2.3.1.180, 2.3.1.38, 2.3.1.41, 2.3.1.85, 2.3.1.86
   Acetyl-CoA + ACP ⇌ CoA + Acetyl-ACP  (cytoplasm)
   Genes: kb|g.236100.CDS.1566 and kb|g.236100.CDS.1569

3. Acyl-[acyl-carrier-protein]:malonyl-[acyl-carrier-protein] (rxn05347), EC 2.3.1.41, 2.3.1.85, 2.3.1.86, 2.3.1.179, 2.3.1.180
   H+ + Malonyl-acyl-carrierprotein- + Acetyl-ACP → ACP + CO2 + Acetoacetyl-ACP  (cytoplasm)
   Genes: kb|g.236100.CDS.1566 and kb|g.236100.CDS.1569

4. butyryl-[acyl-carrier protein]:malonyl-[acyl-carrier-protein] (rxn05346), EC 2.3.1.41, 2.3.1.85, 2.3.1.86, 2.3.1.179, 2.3.1.180
   H+ + Malonyl-acyl-carrierprotein- + Butyryl-ACP → ACP + CO2 + 3-Oxohexanoyl-[acp]  (cytoplasm)
   Genes: kb|g.236100.CDS.1566 and kb|g.236100.CDS.1569

5. hexanoyl-[acyl-carrier protein]:malonyl-[acyl-carrier-protein] (rxn05350), EC 2.3.1.41, 2.3.1.85, 2.3.1.86, 2.3.1.179, 2.3.1.180
   H+ + Malonyl-acyl-carrierprotein- + Hexanoyl-ACP → ACP + CO2 + 3-oxooctanoyl-acp  (cytoplasm)
   Genes: kb|g.236100.CDS.1566 and kb|g.236100.CDS.1569

6. 9-methyl-decanoyl-ACP:malonyl-[acyl-carrier-protein] C-acyltransferase (decarboxylating) (rxn05396), EC 2.3.1.0
   H+ + Malonyl-acyl-carrierprotein- + 9-methyl-decanoyl-ACP → ACP + CO2 + 11-methyl-3-oxo-dodecanoyl-ACP  (cytoplasm)
   Genes: kb|g.236100.CDS.1566 and kb|g.236100.CDS.1569

7. 4-methyl-hexanoyl-ACP:malonyl-[acyl-carrier-protein] C-acyltransferase (decarboxylating) (rxn05363), EC 2.3.1.0
   H+ + Malonyl-acyl-carrierprotein- + 4-methyl-hexanoyl-ACP → ACP + CO2 + 6-methyl-3-oxo-octanoyl-ACP  (cytoplasm)
   Genes: kb|g.236100.CDS.1566 and kb|g.236100.CDS.1569

8. 4-methyl-3-oxo-hexanoyl-ACP:malonyl-[acyl-carrier-protein] C-acyltransferase (decarboxylating) (rxn05359), EC 2.3.1.0
   H+ + Malonyl-acyl-carrierprotein- + 2-methylbutyryl-ACP → ACP + CO2 + 4-methyl-3-oxo-hexanoyl-ACP  (cytoplasm)
   Genes: kb|g.236100.CDS.1566 and kb|g.236100.CDS.1569

9. 6-methyl-octanoyl-ACP:malonyl-[acyl-carrier-protein] C-acyltransferase (decarboxylating) (rxn05367), EC 2.3.1.0
   H+ + Malonyl-acyl-carrierprotein- + 6-methyl-octanoyl-ACP → ACP + CO2 + 8-methyl-3-oxo-decanoyl-ACP  (cytoplasm)
   Genes: kb|g.236100.CDS.1566 and kb|g.236100.CDS.1569

10. 6-methyl-heptanoyl-ACP:malonyl-[acyl-carrier-protein] C-acyltransferase (decarboxylating) (rxn05417), EC 2.3.1.0
   H+ + Malonyl-acyl-carrierprotein- + 6-methyl-heptanoyl-ACP → ACP + CO2 + 8-methyl-3-oxo-nonanoyl-ACP  (cytoplasm)
   Genes: kb|g.236100.CDS.1566 and kb|g.236100.CDS.1569

11. 8-methyl-nonanoyl-ACP:malonyl-[acyl-carrier-protein] C-acyltransferase (decarboxylating) (rxn05421), EC 2.3.1.0
   H+ + Malonyl-acyl-carrierprotein- + 8-methyl-nonanoyl-ACP → ACP + 10-methyl-3-oxo-undecanoyl-ACP + CO2  (cytoplasm)
   Genes: kb|g.236100.CDS.1566 and kb|g.236100.CDS.1569

12. 7-methyl-octanoyl-ACP:malonyl-[acyl-carrier-protein] C-acyltransferase (decarboxylating) (rxn05392), EC 2.3.1.0
   H+ + Malonyl-acyl-carrierprotein- + 7-methyl-octanoyl-ACP → ACP + CO2 + 9-methyl-3-oxo-decanoyl-ACP  (cytoplasm)
   Genes: kb|g.236100.CDS.1566 and kb|g.236100.CDS.1569

13. dodecanoyl-[acyl-carrier-protein]:malonyl-[acyl-carrier-protein] (rxn05345), EC 2.3.1.41, 2.3.1.85, 2.3.1.86, 2.3.1.179, 2.3.1.180
   H+ + Malonyl-acyl-carrierprotein- + Dodecanoyl-ACP → ACP + CO2 + 3-oxotetradecanoyl-acp  (cytoplasm)
   Genes: kb|g.236100.CDS.1566 and kb|g.236100.CDS.1569

14. 4-methyl-pentanoyl-ACP:malonyl-[acyl-carrier-protein] C-acyltransferase (decarboxylating) (rxn05413), EC 2.3.1.0
   H+ + Malonyl-acyl-carrierprotein- + 4-methyl-pentanoyl-ACP → ACP + CO2 + 6-methyl-3-oxo-heptanoyl-ACP  (cytoplasm)
   Genes: kb|g.236100.CDS.1566 and kb|g.236100.CDS.1569

15. Decanoyl-[acyl-carrier protein]:malonyl-[acyl-carrier-protein] (rxn05348), EC 2.3.1.41, 2.3.1.85, 2.3.1.86, 2.3.1.179, 2.3.1.180
   H+ + Malonyl-acyl-carrierprotein- + Decanoyl-ACP → ACP + CO2 + 3-oxododecanoyl-acp  (cytoplasm)
   Genes: kb|g.236100.CDS.1566 and kb|g.236100.CDS.1569

16. Tetradecanoyl-[acyl-carrier protein]:malonyl-[acyl-carrier-protein] (rxn05344), EC 2.3.1.41, 2.3.1.85, 2.3.1.86, 2.3.1.179, 2.3.1.180
   H+ + Malonyl-acyl-carrierprotein- + Myristoyl-ACP → ACP + CO2 + 3-oxohexadecanoyl-acp  (cytoplasm)
   Genes: kb|g.236100.CDS.1566 and kb|g.236100.CDS.1569

17. 5-methyl-hexanoyl-ACP:malonyl-[acyl-carrier-protein] C-acyltransferase (decarboxylating) (rxn05388), EC 2.3.1.0
   H+ + Malonyl-acyl-carrierprotein- + 5-methyl-hexanoyl-ACP → ACP + CO2 + 7-methyl-3-oxo-octanoyl-ACP  (cytoplasm)
   Genes: kb|g.236100.CDS.1566 and kb|g.236100.CDS.1569

18. 12-methyl-tridecanoyl-ACP:malonyl-[acyl-carrier-protein] C-acyltransferase (decarboxylating) (rxn05429), EC 2.3.1.0
   H+ + Malonyl-acyl-carrierprotein- + 12-methyl-tridecanoyl-ACP → ACP + CO2 + 14-methyl-3-oxo-pentadecanoyl-ACP  (cytoplasm)
   Genes: kb|g.236100.CDS.1566 and kb|g.236100.CDS.1569

19. 8-methyl-decanoyl-ACP:malonyl-[acyl-carrier-protein] C-acyltransferase (decarboxylating) (rxn05371), EC 2.3.1.0
   H+ + Malonyl-acyl-carrierprotein- + 8-methyl-decanoyl-ACP → ACP + CO2 + 10-methyl-3-oxo-dodecanoyl-ACP  (cytoplasm)
   Genes: kb|g.236100.CDS.1566 and kb|g.236100.CDS.1569

20. 11-methyl-dodecanoyl-ACP:malonyl-[acyl-carrier-protein] C-acyltransferase (decarboxylating) (rxn05400), EC 2.3.1.0
   H+ + Malonyl-acyl-carrierprotein- + 11-methyl-dodecanoyl-ACP → ACP + CO2 + 13-methyl-3-oxo-tetra-decanoyl-ACP  (cytoplasm)
   Genes: kb|g.236100.CDS.1566 and kb|g.236100.CDS.1569

21. 10-methyl-undecanoyl-ACP:malonyl-[acyl-carrier-protein] C-acyltransferase (decarboxylating) (rxn05425), EC 2.3.1.0
   H+ + 10-methyl-undecanoyl-ACP + Malonyl-acyl-carrierprotein- → ACP + CO2 + 12-methyl-3-oxo-tridecanoyl-ACP  (cytoplasm)
   Genes: kb|g.236100.CDS.1566 and kb|g.236100.CDS.1569

22. 2-methylpropionyl-ACP:malonyl-[acyl-carrier-protein] C-acyltransferase (decarboxylating) (rxn05409), EC 2.3.1.0
   H+ + isobutyryl-ACP + Malonyl-acyl-carrierprotein- → ACP + CO2 + 4-methyl-3-oxo-pentanoyl-ACP  (cytoplasm)
   Genes: kb|g.236100.CDS.1566 and kb|g.236100.CDS.1569

23. 13-methyl-tetra-decanoyl-ACP:malonyl-[acyl-carrier-protein] C-acyltransferase (decarboxylating) (rxn05404), EC 2.3.1.0
   H+ + Malonyl-acyl-carrierprotein- + 13-methyl-tetra-decanoyl-ACP → ACP + CO2 + 15-methyl-3-oxo-hexa-decanoyl-ACP  (cytoplasm)
   Genes: kb|g.236100.CDS.1566 and kb|g.236100.CDS.1569

24. 10-methyl-dodecanoyl-ACP:malonyl-[acyl-carrier-protein] C-acyltransferase (decarboxylating) (rxn05375), EC 2.3.1.0
   H+ + Malonyl-acyl-carrierprotein- + 10-methyl-dodecanoyl-ACP → ACP + CO2 + 12-methyl-3-oxo-tetra-decanoyl-ACP  (cytoplasm)
   Genes: kb|g.236100.CDS.1566 and kb|g.236100.CDS.1569

25. 12-methyl-tetra-decanoyl-ACP:malonyl-[acyl-carrier-protein] C-acyltransferase (decarboxylating) (rxn05379), EC 2.3.1.0
   H+ + Malonyl-acyl-carrierprotein- + 12-methyl-tetra-decanoyl-ACP → ACP + CO2 + 14-methyl-3-oxo-hexa-decanoyl-ACP  (cytoplasm)
   Genes: kb|g.236100.CDS.1566 and kb|g.236100.CDS.1569

26. 3-methylbutanoyl-ACP:malonyl-[acyl-carrier-protein] C-acyltransferase (decarboxylating) (rxn05384), EC 2.3.1.0
   H+ + Malonyl-acyl-carrierprotein- + isovaleryl-ACP → ACP + CO2 + 5-methyl-3-oxo-hexanoyl-ACP  (cytoplasm)
   Genes: kb|g.236100.CDS.1566 and kb|g.236100.CDS.1569

27. Octanoyl-[acyl-carrier protein]:malonyl-[acyl-carrier-protein] (rxn05343), EC 2.3.1.41, 2.3.1.85, 2.3.1.86, 2.3.1.179, 2.3.1.180
   H+ + Malonyl-acyl-carrierprotein- + Octanoyl-ACP → ACP + CO2 + 3-oxodecanoyl-acp  (cytoplasm)
   Genes: kb|g.236100.CDS.1566 and kb|g.236100.CDS.1569

Genes: kb|g.236100.CDS.1566, kb|g.236100.CDS.1569